AGORA2 Bacillus cereus 03BB102: genome-scale metabolic model of Bacillus cereus 03BB102 (version 2.01)
AGORA2 reconstructs the metabolism of human-associated microbes: drafts from KBase/ModelSEED refined with the DEMETER pipeline (Heinken et al. 2023, PMID 36658342).

The model has 2057 reactions, 1921 metabolites and 1776 genes. Metabolites by compartment: cytosol 1721, extracellular space 200.

Subsystems (reactions, genes):
- Exchange/demand reaction: 218, 136
- Transport, extracellular: 207, 237
- Glycerophospholipid metabolism: 201, 84
- Fatty acid synthesis: 128, 40
- Nucleotide interconversion: 76, 76
- Cell wall biosynthesis: 76, 62
- Arginine and proline metabolism: 45, 72
- Valine, leucine, and isoleucine metabolism: 45, 64
- Xenobiotics metabolism: 42, 50
- Flavonoid, isoflavonoid, and polyphenol metabolism: 38, 27
- Methionine and cysteine metabolism: 36, 73
- Glycolysis/gluconeogenesis: 34, 59
- Reactions with no subsystem: 30, 72
- Folate metabolism: 29, 40
- Lipopolysaccharide biosynthesis: 29, 4
- Ubiquinone and other terpenoid-quinone biosynthesis: 27, 17
- Fatty acid oxidation: 25, 28
- Citric acid cycle: 23, 28
- Glycine, serine, alanine, and threonine metabolism: 22, 37
- Pentose phosphate pathway: 22, 35
- Pyrimidine catabolism: 21, 34
- Tryptophan metabolism: 21, 46
- Histidine metabolism: 21, 35
- Pyruvate metabolism: 21, 48
- Pyrimidine synthesis: 21, 24
- Biotin metabolism: 20, 14
- Starch and sucrose metabolism: 20, 17
- Peptide metabolism: 19, 10
- Miscellaneous: 19, 48
- Phenylalanine metabolism: 19, 34
- Terpenoid backbone biosynthesis: 18, 19
- Lysine metabolism: 17, 31
- Purine catabolism: 17, 29
- Thiamine metabolism: 17, 26
- NAD metabolism: 17, 27
- Propanoate metabolism: 16, 40
- Fructose and mannose metabolism: 16, 41
- Glyoxylate and dicarboxylate metabolism: 15, 28
- Alanine and aspartate metabolism: 15, 29
- Aminosugar metabolism: 14, 25
- Glutamate metabolism: 13, 23
- Pentose and glucuronate interconversions: 13, 34
- Vitamin B2 metabolism: 13, 20
- CoA synthesis: 12, 15
- Butanoate metabolism: 12, 23
- Vitamin B12 metabolism: 12, 10
- Sulfur metabolism: 12, 27
- Inositol phosphate metabolism: 11, 9
- Tyrosine metabolism: 11, 35
- Purine synthesis: 11, 12
- Urea cycle: 10, 20
- Heme synthesis: 10, 16
- Beta-alanine metabolism: 9, 22
- Vitamin B6 metabolism: 9, 10
- Drug metabolism: 8, 10
- Glutathione metabolism: 8, 13
- Aminobenzoate degradation: 7, 14
- Nucleotide sugar metabolism: 7, 12
- Galactose metabolism: 7, 18
- Ascorbate and aldarate metabolism: 6, 6
- Plant polysaccharide degradation: 5, 4
- Tetrahydrobiopterin metabolism: 5, 8
- Cholesterol metabolism: 5, 9
- Naphthalene degradation: 5, 5
- Unassigned: 5, 13
- Caffeine metabolism: 4, 1
- Nucleotide salvage pathway: 4, 12
- Phenylpropanoid biosynthesis: 4, 2
- Squalene and cholesterol synthesis: 4, 8
- Methane metabolism: 4, 3
- O-glycan degradation: 4, 1
- Vitamin A metabolism: 4, 10
- Selenoamino acid metabolism: 4, 18
- Isoquinoline alkaloid biosynthesis: 4, 5
- Benzoate degradation: 3, 5
- Zeatin biosynthesis: 3, 3
- Fluorobenzoate degradation: 3, 1
- Biosynthesis of 12-, 14- and 16-membered macrolides: 3, 2
- N-glycan degradation: 3, 2
- Sphingolipid metabolism: 3, 7
- Steroid metabolism: 3, 4
- Bile acid metabolism: 3, 27
- Geraniol degradation: 3, 8
- Nitrogen metabolism: 3, 3
- Bile acid synthesis: 3, 10
- Fatty acid biosynthesis: 3, 2
- Others: 3, 4
- ROS detoxification: 3, 20
- Polycyclic aromatic hydrocarbon degradation: 2, 1
- D-Arginine and D-ornithine metabolism: 2, 2
- Toluene degradation: 2, 3
- Carbon fixation pathways in prokaryotes: 2, 10
- Tropane, piperidine and pyridine alkaloid biosynthesis: 2, 2
- Atrazine degradation: 2, 4
- Oxidative phosphorylation: 2, 7
- tRNA Charging: 2, 3
- Biosynthesis of siderophore group nonribosomal peptides: 2, 14
- Taurine and hypotaurine metabolism: 2, 6
- Histone phosphorylation: 2, 5
- Limonene and pinene degradation: 2, 4
- Glycine, serine and threonine metabolism: 1, 1
- Phosphonate and phosphinate metabolism: 1, 1
- Indole alkaloid biosynthesis: 1, 2
- C5-branched dibasic acid metabolism: 1, 1
- Nicotine degradation: 1, 1
- Glycosphingolipid metabolism: 1, 1
- Arachidonic acid metabolism: 1, 1
- Primary amine metabolism: 1, 3
- Cyanoamino acid metabolism: 1, 4
- Aminophosphonate metabolism: 1, 2
- Lipoate metabolism: 1, 1
- Carbon fixation in photosynthetic organisms: 1, 1